Glyoxylate and dicarboxylate metabolism in Bacteroides uniformis (metagenomic species pangenome msp_0046)
Subsystem of Gut microbiome atlas model msp_0046, a genome-scale metabolic model of Bacteroides uniformis (metagenomic species pangenome msp_0046). It holds 11 reactions.
The model file names no subsystems; reactions are grouped by the subsystem or pathway that their identifiers have in BiGG, VMH, KEGG or MetaCyc, so a group may be only a fragment of its pathway.

1. 4-Hydroxy-2-oxoglutarate glyoxylate-lyase (rxn00328), EC 4.1.3.16, 4.1.1.3, 4.1.2.14
   4-Hydroxy-2-oxoglutarate -> Pyruvate + Glyoxalate  (cytosol)

2. Glycolate:NAD+ oxidoreductase (rxn00512), EC 1.1.1.26, 1.1.1.29
   NADH + Glyoxalate + H+ -> NAD + Glycolate  (cytosol)

3. (S)-2-Hydroxy-acid:oxygen 2-oxidoreductase (rxn00333), EC 1.1.3.15
   O2 + Glycolate -> H2O2 + Glyoxalate  (cytosol)

4. 10-Formyltetrahydrofolate amidohydrolase (rxn00691), EC 3.5.1.10
   H2O + 10-Formyltetrahydrofolate -> Formate + H+ + Tetrahydrofolate  (cytosol)

5. glycine synthase (rxn00908), EC 2.1.2.10
   NAD + Glycine + Tetrahydrofolate <-> NADH + CO2 + NH3 + 5-10-Methylenetetrahydrofolate  (cytosol)

6. 2-Phosphoglycolate phosphohydrolase (rxn00980), EC 3.1.3.18
   H2O + 2-Phosphoglycolate -> Phosphate + H+ + Glycolate  (cytosol)

7. (R)-Glycerate:NAD+ oxidoreductase (rxn01280), EC 1.1.1.60
   NADH + H+ + Tartronate semialdehyde -> NAD + Glycerate  (cytosol)

8. (R)-Glycerate:NADP+ oxidoreductase (rxn01281), EC 1.1.1.60
   NADPH + H+ + Tartronate semialdehyde -> NADP + Glycerate  (cytosol)

9. Glycol:NAD+ oxidoreductase (rxn01305), EC 1.1.1.77
   NAD + 1,2-Ethanediol <-> NADH + H+ + Glycolaldehyde  (cytosol)

10. glycolaldehyde:NAD+ oxidoreductase (rxn00979), EC 1.2.1.21
   H2O + NAD + Glycolaldehyde -> NADH + 2 H+ + Glycolate  (cytosol)

11. L-Glutamate:ferredoxin oxidoreductase (transaminating) (rxn12822), EC 1.4.7.1
   2-Oxoglutarate + L-Glutamine + 2 H+ + 2 Reducedferredoxin -> 2 L-Glutamate + 2 Oxidizedferredoxin  (cytosol)